One subsystem of filtered-Reactions.tbl (DriesClose/Validation-PaRMMoSaHN), a genome-scale metabolic model of an organism or community that the file does not name: 3 reactions and 2 genes.

- 2 S-Adenosyl-L-methionine + UroporphyrinogenIII ⇌ H+ + 2 S-Adenosyl-homocysteine + Precorrin 2 in the cytosol. S-Adenosyl-L-methionine:uroporphyrin-III C-methyltransferase (EC 2.1.1.107), encoded by BCPNCO_00540 or BCPNCO_00545.
- S-Adenosyl-L-methionine + UroporphyrinogenIII ⇌ H+ + S-Adenosyl-homocysteine + Precorrin 1 in the cytosol. S-adenosyl-L-methionine:uroporphyrinogen-III C-methyltransferase (EC 2.1.1.107), encoded by BCPNCO_00540 or BCPNCO_00545.
- S-Adenosyl-L-methionine + Precorrin 1 ⇌ S-Adenosyl-homocysteine + Precorrin 2 in the cytosol. S-adenosyl-L-methionine:precorrin-1 C-methyltransferase (EC 2.1.1.107), encoded by BCPNCO_00540 or BCPNCO_00545.

Subsystem: siroheme biosynthesis